Path2Models BMID000000140899: Tropane, piperidine and pyridine alkaloid biosynthesis
Organism: Streptococcus suis (strain SC84)
2 reactions and 3 genes.
The model assigns no subsystems; reactions are grouped by the KEGG pathway of their KEGG reaction, so a group may be only a fragment of its pathway. Arrows are two-way because the pipeline did not curate directions.

- 2-oxoglutarate + L-phenylalanine <-> keto-phenylpyruvate + L-glutamate in the intracellular. L-Phenylalanine:2-oxoglutarate aminotransferase (EC 2.6.1.1, 2.6.1.24, 2.6.1.42, 2.6.1.5, 2.6.1.57, 2.6.1.58, 2.6.1.60, 2.6.1.7, 2.6.1.9), encoded by SSUSC84_0728 or MetaCyc_GJFC_41_MONOMER or MetaCyc_GJFC_607_MONOMER.
- pyruvate + L-phenylalanine <-> keto-phenylpyruvate + L-alanine zwitterion in the intracellular. L-phenylalanine:pyruvate aminotransferase (EC 2.6.1.58), encoded by SSUSC84_0728.